One subsystem of AGORA2 Streptococcus agalactiae SS1219, a genome-scale metabolic model of Streptococcus agalactiae SS1219, version 2.01: 5 reactions and 4 genes.

1. Lysine biosynthesis AAA pathway 2/AcetylCoA to Lysine
   N2-Acetyl-L-aminoadipyl-delta-phosphate + NADPH → N2-Acetyl-L-aminoadipate semialdehyde + NADP+ + phosphate  (cytosol)
   Genes: GBS1219_RS04485 or WP_000542456.1

2. N2-(D-1-carboxylethyl)-L-lysine:NADP+ oxidoreductase (L-lysine-forming)
   H2O + Lysopine + NADP+ ⇌ H+ + L-lysine + NADPH + Pyruvate  (cytosol)
   Genes: WP_001884208.1 or GBS1219_RS10205

3. dihydrodipicolinate synthase, EC 4.3.3.7
   L-Aspartate 4-semialdehyde + Pyruvate → 2,3-Dihydrodipicolinate + 2 H2O + H+  (cytosol)

4. dihydrodipicolinate reductase (NADPH), EC 1.3.1.26
   2,3-Dihydrodipicolinate + H+ + NADPH → NADP+ + 2,3,4,5-Tetrahydrodipicolinate  (cytosol)

5. 2,3,4,5-Tetrahydrodipicolinate conversion to L-2-Amino-6-oxopimelate (spontaneous)
   H2O + H+ + 2,3,4,5-Tetrahydrodipicolinate → L-2-Amino-6-oxopimelate  (cytosol)

Subsystem: Lysine metabolism